# Cationic antimicrobial peptide (CAMP) resistance - Vibrio cholerae O1 2012EL-2176
KEGG pathway vcq01503
Organism: Vibrio cholerae O1 2012EL-2176 (Prokaryotes > Bacteria > other Gammaproteobacteria > Vibrio)
Genes are placed on KEGG's reference pathway by orthology. The organism may not use every step.
Class: Human Diseases > Drug resistance: antimicrobial

Interactions and regulation (reference wiring, genes placed by orthology)
EN18_11590 [sapA] binds EN18_11595 [sapB].
cpxA activates EN18_16460 [cpxR].
EN18_16460 [cpxR] induces expression of EN18_18655 [amiABC], EN18_04040 [ldtA_B_C_E], EN18_19830 [degP], EN18_17385 [dsbA] and EN18_14595 [PPIA].
EN18_11605 [sapD] binds EN18_11595 [sapB].
EN18_11610 [sapF] binds EN18_11600 [sapC].
EN18_01585 [acrA]/EN18_07925 [acrA]/EN18_17705 [acrA] binds EN18_01580 [acrB]/EN18_07930 [acrB]/EN18_17700 [acrB].
The complex of EN18_01585 [acrA]/EN18_07925 [acrA]/EN18_17705 [acrA] + EN18_01580 [acrB]/EN18_07930 [acrB]/EN18_17700 [acrB] binds tolC/EN18_11010 [tolC]/EN18_11225 [tolC].
EN18_14335 [lpxA] activates KDO2-lipid A.

Genes
EN18_03735: hydrolase [K03760; EC 2.7.8.43]
EN18_11590: ABC transporter substrate-binding protein [K19226]
EN18_11595: peptide ABC transporter permease [K19227]
EN18_11600: peptide ABC transporter permease [K19228]
EN18_11605: peptide ABC transporter ATP-binding protein [K19229]
EN18_11610: peptide ABC transporter ATP-binding protein [K19230]
cpxA (EN18_16465): two-component sensor protein [K07640; EC 2.7.13.3]
EN18_16460: transcriptional regulator [K07662]
EN18_18655: N-acetylmuramoyl-L-alanine amidase [K01448; EC 3.5.1.28]
EN18_04040: peptidase [K19236]
EN18_19830: serine endoprotease DegQ [K04771; EC 3.4.21.107]
EN18_17385: thiol:disulfide interchange protein [K03673; EC 1.8.4.15]
EN18_14595: peptidyl-prolyl cis-trans isomerase [K03767; EC 5.2.1.8]
EN18_01585: hemolysin D [K03585]
EN18_07925: hemolysin D [K03585]
EN18_17705: membrane protein [K03585]
EN18_01580: multidrug transporter AcrB [K18138]
EN18_07930: multidrug transporter AcrB [K18138]
EN18_17700: transporter [K18138]
EN18_11010: membrane protein [K12340]
EN18_11225: membrane protein [K12340]
tolC (EN18_15220): outer membrane channel protein [K12340]
EN18_14335: UDP-N-acetylglucosamine acyltransferase [K00677; EC 2.3.1.129]
